Glycerolipid metabolism in Shigella dysenteriae M131649
Subsystem of Shigella dysenteriae M131649 (ModelSEED/ProjectNotebooks), a genome-scale metabolic model of Shigella dysenteriae M131649. It holds 3 reactions and 7 genes.
The model file names no subsystems; reactions are grouped by the subsystem or pathway that their identifiers have in BiGG, VMH, KEGG or MetaCyc, so a group may be only a fragment of its pathway.

- Glycerol + NAD <=> H+ + NADH + Glycerone in the cytosol. Glycerol:NAD+ oxidoreductase (EC 1.1.1.6), encoded by peg_392 or peg_5048.
- Glycerol + NAD <=> H+ + D-Glyceraldehyde + NADH in the cytosol. Glycerol:NAD+ oxidoreductase (EC 1.1.1.-, 1.1.1.1, 1.1.1.21), encoded by peg_1136 or peg_2955 or peg_5352 or peg_2607.
- Glycerol + ATP <=> Glycerol-3-phosphate + ADP in the cytosol. ATP:glycerol 3-phosphotransferase (EC 2.7.1.30), encoded by peg_4796.

Genes: peg_392, peg_5048, peg_1136, peg_2955, peg_5352, peg_2607, peg_4796